One subsystem of Path2Models BMID000000141492, a genome-scale metabolic model of Anaeromyxobacter sp. (strain K): 4 reactions and 3 genes.
The model assigns no subsystems; reactions are grouped by the KEGG pathway of their KEGG reaction, so a group may be only a fragment of its pathway. Arrows are two-way because the pipeline did not curate directions.

1. 2-Hydroxy-5-methyl-cis,cis-muconate 2-Oxo-5-methyl-cis-muconate isomerase, EC 5.3.2.-
   2-Hydroxy-5-methyl-cis,cis-muconate <=> 5-methyl-2-oxo-3-hexene-1,6-dioate  (intracellular)
   Genes: AnaeK_0321

2. R05297, EC 4.2.1.132, 4.2.1.80
   2-Hydroxy-cis-hex-2,4-dienoate + H2O <=> 4-hydroxy-2-oxohexanoate  (intracellular)

3. R05298, EC 4.1.3.-, 4.1.3.39
   pyruvate + propanal <=> 4-hydroxy-2-oxohexanoate  (intracellular)

4. acetaldehyde:NAD+ oxidoreductase (CoA-acetylating), EC 1.2.1.10
   H(+) + NADH(2-) + acetyl-CoA(4-) <=> CoA + acetaldehyde + NAD(+)  (intracellular)
   Genes: MetaCyc_GHB0_1212_MONOMER or MetaCyc_GHB0_3165_MONOMER

Genes: AnaeK_0321, MetaCyc_GHB0_1212_MONOMER, MetaCyc_GHB0_3165_MONOMER

Subsystem: Xylene degradation